One subsystem of AGORA 1.03 Micrococcus luteus NCTC 2665, a genome-scale metabolic model of Micrococcus luteus NCTC 2665: 9 reactions and 10 genes.

1. N-Acetylglucosamine-6-Phosphate Deacetylase, EC 3.5.1.25
   N-acetyl-D-glucosamine 6-phosphate(2-) + H2O → acetate + D-Glucosamine 6-phosphate  (cytosol)
   Genes: g.1629.peg.93 or g.1629.peg.2027

2. CDPglucose 4,6-hydro-lyase
   CDPglucose → CDP-4-dehydro-6-deoxy-D-glucose + H2O  (cytosol)
   Genes: g.1629.peg.1787

3. Glutamine-Fructose-6-Phosphate Transaminase, EC 2.6.1.16
   D-Fructose 6-phosphate + L-glutamine → D-Glucosamine 6-phosphate + L-glutamate(1-)  (cytosol)
   Genes: 465515.4.peg.1615

4. UDP-N-Acetylglucosamine Diphosphorylase, EC 2.7.7.23
   N-Acetyl-D-glucosamine 1-phosphate + H+ + UTP → Diphosphate + UDP-N-acetyl-alpha-D-glucosamine(2-)  (cytosol)
   Genes: 465515.4.peg.513

5. UDP-N-acetylglucosamine 2-epimerase, EC 5.1.3.14
   UDP-N-acetyl-alpha-D-glucosamine(2-) ⇌ UDP-N-acetyl-D-mannosamine  (cytosol)
   Genes: g.1629.peg.2159

6. UDP-N-acetyl-D-glucosamine 2-epimerase (Hydrolysis), EC 3.2.1.183, 5.1.3.14, 5.1.3.7
   H2O + UDP-N-acetyl-alpha-D-glucosamine(2-) ⇌ N-acetyl-D-mannosamine + H+ + UDP  (cytosol)
   Genes: g.1629.peg.2159

7. UDP-N-Acetylglucosamine 4-Epimerase, EC 5.1.3.2, 5.1.3.7
   UDP-N-acetyl-alpha-D-glucosamine(2-) ⇌ UDP-N-acetyl-D-galactosamine(2-)  (cytosol)
   Genes: g.1629.peg.952 or g.1629.peg.1984 or g.1629.peg.857

8. UDP-N-acetylglucosamine acyltransferase, EC 2.3.1.129
   (R)-3-Hydroxytetradecanoyl-[acyl-carrier protein] + UDP-N-acetyl-alpha-D-glucosamine(2-) ⇌ acyl carrier protein + UDP-3-O-(3-hydroxytetradecanoyl)-N-acetylglucosamine  (cytosol)
   Genes: unknown gene

9. UDP-N-acetylglucosamine 1-carboxyvinyltransferase (EC 2.5.1.7)
   Phosphoenolpyruvate + UDP-N-acetyl-alpha-D-glucosamine(2-) ⇌ phosphate + UDP-N-acetyl-3-O-(1-carboxyvinyl)-D-glucosamine  (cytosol)
   Genes: g.1629.peg.2250

Subsystem: Aminosugar metabolism